N-glycan degradation in Yersinia enterocolitica IP 10393
Subsystem of AGORA2 Yersinia enterocolitica IP 10393, a genome-scale metabolic model of Yersinia enterocolitica IP 10393, version 2.01. It holds 7 reactions and 9 genes.

reaction | equation | compartment | EC | gene rule | PMID
ANANBGANANT: CMP-N-acetylneuraminate:alpha-N-acetylneuraminyl-2,3-beta-D-galactoside alpha-2,8-N-acetylneuraminyltransferase | CMP-N-acetyl-beta-neuraminate(2-) + alpha-N-acetylneuraminosyl-(2->3)-beta-D-galactosyl-(1->4)-beta-D-glucosylceramide(1-) <-> CMP + GD3 + H+ | cytosol | - | WP_005163548.1 or D322_RS06280 | -
ANANGAANT: CMP-N-acetylneuraminate:alpha-N-acetylneuraminyl-2,3-beta-D-galactoside alpha-2,8-N-acetylneuraminyltransferase | alpha-N-Acetylneuraminyl-2,3-beta-D-galactosyl-R + CMP-N-acetyl-beta-neuraminate(2-) <-> alpha-N-Acetylneuraminyl-2,8-alpha-N-acetylneuraminyl-2,3-beta-D- galactosyl-R + CMP + H+ | cytosol | - | D322_RS06280 or WP_005163548.1 | -
ANH: Acylneuraminyl hydrolase | N-acetylneuraminate + GT1b <-> GQ1 + H2O | cytosol | - | D322_RS15870 or D322_RS13460 or D322_RS18135 | -
ANMNLH: Acylneuraminyl hydrolase | N-acetylneuraminate + D-galactosyl-N-acylsphingosine + H+ <-> N-Acetylneuraminyl-Galactosylceramide + H2O | cytosol | - | D322_RS13460 or D322_RS15870 or D322_RS18135 | -
DCLMPDOH: Dolichyl-beta-D-mannosyl-phosphate dolichylphosphohydrolase | Dolichyl phosphate D-mannose, human liver homolog + 10 H2O <-> dolichyl phosphate(2-) + 10 H+ + 10 D-Mannose | cytosol | - | WP_005157365.1 | -
GAGDGGCGH: D-Galactosyl-N-acetyl-D-galactosaminyl-(N-acetylneuraminyl)-D- galactosyl-D-glucosylceramide galactohydrolase | ganglioside GM1 + H2O <-> N-Acetyl-D-galactosaminyl-1,4-beta-N-acetylneuraminyl-2,3-alpha-D- galactosyl-1,4-beta-D-glucosylceramide + D-Galactose | cytosol | - | D322_RS15335 | -
GALGGT: UDP-alpha-D-galactose:D-galactosyl-(1->4)-beta-D-glucosyl-R 3-beta-galactosyltransferase | D-Galactosyl-1,4-beta-D-glucosyl-R + UDP-D-galactose(2-) <-> D-Galactosyl-1,3-beta-D-galactosyl-1,4-beta-D-glucosyl-R + H+ + UDP | cytosol | - | WP_005164033.1 or D322_RS18510 | -